N-glycan degradation in Salmonella enterica subsp enterica serovar Enteritidis str SE15 1
Subsystem of AGORA2 Salmonella enterica subsp enterica serovar Enteritidis str SE15 1, a genome-scale metabolic model of Salmonella enterica subsp enterica serovar Enteritidis str SE15 1, version 2.01. It holds 7 reactions and 8 genes.

1. alpha-L-fucoside fucohydrolase
   alpha-L-Fucoside + H2O <-> L-fucose + alcohol  (cytosol)
   Genes: WP_000024767.1

2. CMP-N-acetylneuraminate:alpha-N-acetylneuraminyl-2,3-beta-D-galactoside alpha-2,8-N-acetylneuraminyltransferase
   CMP-N-acetyl-beta-neuraminate(2-) + alpha-N-acetylneuraminosyl-(2->3)-beta-D-galactosyl-(1->4)-beta-D-glucosylceramide(1-) <-> CMP + GD3 + H+  (cytosol)
   Genes: SEEE151_RS35390 or WP_000348077.1

3. CMP-N-acetylneuraminate:alpha-N-acetylneuraminyl-2,3-beta-D-galactoside alpha-2,8-N-acetylneuraminyltransferase
   alpha-N-Acetylneuraminyl-2,3-beta-D-galactosyl-R + CMP-N-acetyl-beta-neuraminate(2-) <-> alpha-N-Acetylneuraminyl-2,8-alpha-N-acetylneuraminyl-2,3-beta-D- galactosyl-R + CMP + H+  (cytosol)
   Genes: SEEE151_RS35390 or WP_000348077.1

4. Acylneuraminyl hydrolase
   N-acetylneuraminate + GT1b <-> GQ1 + H2O  (cytosol)
   Genes: WP_000871548.1 or SEEE151_RS37210

5. Acylneuraminyl hydrolase
   N-acetylneuraminate + D-galactosyl-N-acylsphingosine + H+ <-> N-Acetylneuraminyl-Galactosylceramide + H2O  (cytosol)
   Genes: WP_000871548.1 or SEEE151_RS37210

6. Dolichyl-beta-D-mannosyl-phosphate dolichylphosphohydrolase
   Dolichyl phosphate D-mannose, human liver homolog + 10 H2O <-> dolichyl phosphate(2-) + 10 H+ + 10 D-Mannose  (cytosol)
   Genes: WP_000595624.1

7. UDP-alpha-D-galactose:D-galactosyl-(1->4)-beta-D-glucosyl-R 3-beta-galactosyltransferase
   D-Galactosyl-1,4-beta-D-glucosyl-R + UDP-D-galactose(2-) <-> D-Galactosyl-1,3-beta-D-galactosyl-1,4-beta-D-glucosyl-R + H+ + UDP  (cytosol)
   Genes: WP_000741216.1 or SEEE151_RS30700